One subsystem of 1297617.0 (lanl/friendlyNets), a genome-scale metabolic model of Intestinimonas butyriciproducens: 15 reactions and 14 genes.
The model file names no subsystems; reactions are grouped by the subsystem or pathway that their identifiers have in BiGG, VMH, KEGG or MetaCyc, so a group may be only a fragment of its pathway.

1. N2-Acetyl-L-ornithine:2-oxoglutarate aminotransferase, EC 2.6.1.11
   2-Oxoglutarate + N-Acetylornithine <=> 2-Acetamido-5-oxopentanoate + L-Glutamate  (cytosol)
   Genes: SRB521_RS06195 [WP_116721972.1]

2. ATP:L-glutamate 5-phosphotransferase, EC 2.7.2.11
   L-Glutamate + ATP => L-Glutamyl 5-phosphate + ADP  (cytosol)
   Genes: proB [WP_033116562.1]

3. L-glutamate-5-semialdehyde:NADP+ 5-oxidoreductase (phosphorylating), EC 1.2.1.41
   NADPH + H+ + L-Glutamyl 5-phosphate => L-Glutamate5-semialdehyde + NADP + Phosphate  (cytosol)
   Genes: SRB521_RS13230 [WP_116722185.1]

4. L-glutamate 5-semialdehyde dehydratase (spontaneous)
   L-Glutamate5-semialdehyde => H2O + H+ + 1-Pyrroline-5-carboxylate  (cytosol)

5. L-Proline:NADP+ 5-oxidoreductase, EC 1.5.1.2
   NADP + L-Proline <=> 1-Pyrroline-5-carboxylate + NADPH + 2 H+  (cytosol)
   Genes: proC [WP_083630881.1]

6. L-Proline:NAD+ 5-oxidoreductase, EC 1.5.1.2
   NAD + L-Proline <=> NADH + 2 H+ + 1-Pyrroline-5-carboxylate  (cytosol)
   Genes: proC [WP_083630881.1]

7. Acetyl-CoA:L-glutamate N-acetyltransferase, EC 2.3.1.1
   Acetyl-CoA + L-Glutamate => N-Acetyl-L-glutamate + CoA + H+  (cytosol)
   Genes: SRB521_RS07715 [WP_165366604.1] or argJ [WP_075704143.1] or SRB521_RS09175 [WP_075703761.1] or SRB521_RS08135 [WP_075703881.1] or SRB521_RS02815 [WP_058117002.1]

8. N2-Acetyl-L-ornithine:L-glutamate N-acetyltransferase, EC 2.3.1.35
   N-Acetylornithine + L-Glutamate <=> Ornithine + N-Acetyl-L-glutamate  (cytosol)
   Genes: argJ [WP_075704143.1]

9. N2-Acetyl-L-ornithine amidohydrolase, EC 3.5.1.14, 3.5.1.16
   H2O + N-Acetylornithine <=> Acetate + Ornithine  (cytosol)
   Genes: SRB521_RS12840 [WP_116722157.1]

10. N-acetyl-L-citrulline amidohydrolase, EC 3.5.1.16
   N-Acetyl-L-citrulline + H2O <=> Acetate + Citrulline  (cytosol)
   Genes: SRB521_RS12840 [WP_116722157.1]

11. Carbamoyl-phosphate:L-ornithine carbamoyltransferase, EC 2.1.3.3
   Ornithine + Carbamoylphosphate => Phosphate + H+ + Citrulline  (cytosol)
   Genes: argF [WP_116721973.1]

12. ATP:N-acetyl-L-glutamate 5-phosphotransferase, EC 2.7.2.8
   ATP + N-Acetyl-L-glutamate <=> n-acetylglutamyl-phosphate + ADP  (cytosol)
   Genes: argB [WP_116721971.1]

13. N-acetyl-L-glutamate-5-semialdehyde:NADP+ 5-oxidoreductase (phosphrylating), EC 1.2.1.38
   NADPH + H+ + n-acetylglutamyl-phosphate => NADP + Phosphate + 2-Acetamido-5-oxopentanoate  (cytosol)
   Genes: argC [WP_116721970.1]

14. 4-Aminobutyraldehyde:NAD+ oxidoreductase, EC 1.2.1.3
   4-Aminobutanal + H2O + NADP => GABA + NADPH + 2 H+  (cytosol)
   Genes: SRB521_RS13525 [WP_116722372.1]

15. 4-aminobutanal:NAD+ 1-oxidoreductase, EC 1.2.1.-, 1.2.1.19, 1.2.1.3
   H2O + NAD + 4-Aminobutanal => NADH + 2 H+ + GABA  (cytosol)
   Genes: SRB521_RS13525 [WP_116722372.1]

Genes: proB, SRB521_RS07715, argJ, SRB521_RS09175, SRB521_RS08135, SRB521_RS02815, SRB521_RS06195, argB, proC, SRB521_RS12840, SRB521_RS13525, SRB521_RS13230, argC, argF

Subsystem: Arginine and proline metabolism